One subsystem of EMBL GEMs Plesiomonas shigelloides NCTC10360, a genome-scale metabolic model of Plesiomonas shigelloides NCTC10360: 197 reactions and 20 genes (part 1 of 2).
The model file names no subsystems; reactions are grouped by the subsystem or pathway that their identifiers have in BiGG, VMH, KEGG or MetaCyc, so a group may be only a fragment of its pathway.

reaction | equation | compartment | EC | gene rule | PMID
Acyl-(acyl carrier protein):phosphate acyltransferase (C12:0) | Dodecanoyl-ACP (n-C12:0ACP) + H+ + Phosphate -> Acyl carrier protein + Dodecanoly-phosphate (n-C12:0) | cytosol | - | acpP [WP_010863892_1] and plsX [WP_010863896_1] | -
Acyl-phosphate:glycerol-3-phosphate acyltransferase (C12:0) | Dodecanoly-phosphate (n-C12:0) + Glycerol 3-phosphate -> 1-dodecanoyl-sn-glycerol 3-phosphate + H+ + Phosphate | cytosol | - | plsY [WP_010862551_1] | -
1-tetradecanoyl-sn-glycerol 3-phosphate O-acyltransferase (n-C12:0) | 1-dodecanoyl-sn-glycerol 3-phosphate + Dodecanoyl-ACP (n-C12:0ACP) -> Acyl carrier protein + 1,2-didodecanoyl-sn-glycerol 3-phosphate | cytosol | 2.3.1.51 | WP_064978413.1 | -
CDP-diacylglycerol synthetase (n-C12:0) | CTP + H+ + 1,2-didodecanoyl-sn-glycerol 3-phosphate -> CDP-1,2-didodecanoylglycerol + Diphosphate | cytosol | 2.7.7.41 | cdsA [WP_010864527_1] | -
Phosphatidylglycerol synthase (n-C12:0) | CDP-1,2-didodecanoylglycerol + Glycerol 3-phosphate -> CMP + H+ + Phosphatidylglycerophosphate (didodecanoyl, n-C12:0) | cytosol | 2.7.8.5 | pgsA [WP_010861868_1] | -
Phosphatidylglycerol phosphate phosphatase (n-C14:0) | H2O + Phosphatidylglycerophosphate (didodecanoyl, n-C12:0) -> Phosphatidylglycerol (didodecanoyl, n-C12:0) + Phosphate | cytosol | 3.1.3.27 | WP_064978081.1 | -
Phosphatidylserine syntase (n-C12:0) | CDP-1,2-didodecanoylglycerol + L-Serine -> CMP + H+ + Phosphatidylserine (didodecanoyl, n-C12:0) | cytosol | 2.7.8.8 | WP_064977249.1 | -
Phosphatidylserine decarboxylase (n-C12:0) | H+ + Phosphatidylserine (didodecanoyl, n-C12:0) -> CO2 + Phosphatidylethanolamine (didodecanoyl, n-C12:0) | cytosol | 4.1.1.65 | WP_064978249.1 | -
Phosphatidate phosphatase (n-C12:0) | H2O + 1,2-didodecanoyl-sn-glycerol 3-phosphate -> 1,2-Diacyl-sn-glycerol (didodecanoyl, n-C12:0) + Phosphate | cytosol | - | - | -
Diacylglycerol kinase (n-C12:0) | 1,2-Diacyl-sn-glycerol (didodecanoyl, n-C12:0) + ATP -> ADP + H+ + 1,2-didodecanoyl-sn-glycerol 3-phosphate | cytosol | - | WP_064978395.1 | -
Acylphosphatase (C12:0) | Dodecanoly-phosphate (n-C12:0) + H2O -> Dodecanoate (n-C12:0) + 2 H+ + Phosphate | cytosol | - | yccX [WP_010861969_1] | -
Acyl-(acyl carrier protein):phosphate acyltransferase (C14:0) | H+ + Myristoyl-ACP (n-C14:0ACP) + Phosphate -> Acyl carrier protein + Tetradecanoyl-phosphate (n-C14:0) | cytosol | - | acpP [WP_010863892_1] and plsX [WP_010863896_1] | -
Acyl-phosphate:glycerol-3-phosphate acyltransferase (C14:0) | Glycerol 3-phosphate + Tetradecanoyl-phosphate (n-C14:0) -> 1-tetradecanoyl-sn-glycerol 3-phosphate + H+ + Phosphate | cytosol | - | plsY [WP_010862551_1] | -
1-tetradecanoyl-sn-glycerol 3-phosphate O-acyltransferase (n-C14:0) | 1-tetradecanoyl-sn-glycerol 3-phosphate + Myristoyl-ACP (n-C14:0ACP) -> Acyl carrier protein + 1,2-ditetradecanoyl-sn-glycerol 3-phosphate | cytosol | 2.3.1.51 | WP_064978413.1 | -
CDP-diacylglycerol synthetase (n-C14:0) | CTP + H+ + 1,2-ditetradecanoyl-sn-glycerol 3-phosphate -> CDP-1,2-ditetradecanoylglycerol + Diphosphate | cytosol | 2.7.7.41 | cdsA [WP_010864527_1] | -
Phosphatidylglycerol synthase (n-C14:0) | CDP-1,2-ditetradecanoylglycerol + Glycerol 3-phosphate -> CMP + H+ + Phosphatidylglycerophosphate (ditetradecanoyl, n-C14:0) | cytosol | - | pgsA [WP_010861868_1] | -
Phosphatidylglycerol phosphate phosphatase (n-C14:0) | H2O + Phosphatidylglycerophosphate (ditetradecanoyl, n-C14:0) -> Phosphatidylglycerol (ditetradecanoyl, n-C14:0) + Phosphate | cytosol | - | WP_064978081.1 | -
Phosphatidylserine syntase (n-C14:0) | CDP-1,2-ditetradecanoylglycerol + L-Serine -> CMP + H+ + Phosphatidylserine (ditetradecanoyl, n-C14:0) | cytosol | - | WP_064977249.1 | -
Phosphatidylserine decarboxylase (n-C14:0) | H+ + Phosphatidylserine (ditetradecanoyl, n-C14:0) -> CO2 + Phosphatidylethanolamine (ditetradecanoyl, n-C14:0) | cytosol | - | WP_064978249.1 | -
Phosphatidate phosphatase (n-C14:0) | H2O + 1,2-ditetradecanoyl-sn-glycerol 3-phosphate -> 1,2-Diacyl-sn-glycerol (ditetradecanoyl, n-C14:0) + Phosphate | cytosol | - | - | -
Diacylglycerol kinase (n-C14:0) | 1,2-Diacyl-sn-glycerol (ditetradecanoyl, n-C14:0) + ATP -> ADP + H+ + 1,2-ditetradecanoyl-sn-glycerol 3-phosphate | cytosol | - | WP_064978395.1 | -
Acylphosphatase (C14:0) | H2O + Tetradecanoyl-phosphate (n-C14:0) -> 2 H+ + Phosphate + Tetradecanoate (n-C14:0) | cytosol | - | yccX [WP_010861969_1] | -
Acyl-(acyl carrier protein):phosphate acyltransferase (C14:1) | H+ + Phosphate + Cis-tetradec-7-enoyl-[acyl-carrier protein] (n-C14:1) -> Acyl carrier protein + Tetradecanoyl-phosphate (n-C14:1) | cytosol | - | acpP [WP_010863892_1] and plsX [WP_010863896_1] | -
Acyl-phosphate:glycerol-3-phosphate acyltransferase (C14:1) | Glycerol 3-phosphate + Tetradecanoyl-phosphate (n-C14:1) -> 1-tetradec-7-enoyl-sn-glycerol 3-phosphate + H+ + Phosphate | cytosol | - | plsY [WP_010862551_1] | -
1-tetradec-7-enoyl-sn-glycerol 3-phosphate O-acyltransferase (n-C14:1) | 1-tetradec-7-enoyl-sn-glycerol 3-phosphate + Cis-tetradec-7-enoyl-[acyl-carrier protein] (n-C14:1) -> Acyl carrier protein + 1,2-ditetradec-7-enoyl-sn-glycerol 3-phosphate | cytosol | 2.3.1.51 | WP_064978413.1 | -
CDP-diacylglycerol synthetase (n-C14:1) | CTP + H+ + 1,2-ditetradec-7-enoyl-sn-glycerol 3-phosphate -> CDP-1,2-ditetradec-7-enoylglycerol + Diphosphate | cytosol | 2.7.7.41 | cdsA [WP_010864527_1] | -
Phosphatidylglycerol synthase (n-C14:1) | CDP-1,2-ditetradec-7-enoylglycerol + Glycerol 3-phosphate -> CMP + H+ + Phosphatidylglycerophosphate (ditetradec-7-enoyl, n-C14:1) | cytosol | - | pgsA [WP_010861868_1] | -
Phosphatidylglycerol phosphate phosphatase (n-C14:1) | H2O + Phosphatidylglycerophosphate (ditetradec-7-enoyl, n-C14:1) -> Phosphatidylglycerol (ditetradec-7-enoyl, n-C14:1) + Phosphate | cytosol | - | WP_064978081.1 | -
Phosphatidylserine syntase (n-C14:1) | CDP-1,2-ditetradec-7-enoylglycerol + L-Serine -> CMP + H+ + Phosphatidylserine (ditetradec-7-enoyl, n-C14:1) | cytosol | - | WP_064977249.1 | -
Phosphatidylserine decarboxylase (n-C14:1) | H+ + Phosphatidylserine (ditetradec-7-enoyl, n-C14:1) -> CO2 + Phosphatidylethanolamine (ditetradec-7-enoyl, n-C14:1) | cytosol | - | WP_064978249.1 | -
Phosphatidate phosphatase (n-C14:1) | H2O + 1,2-ditetradec-7-enoyl-sn-glycerol 3-phosphate -> 1,2-Diacyl-sn-glycerol (ditetradec-7-enoyl, n-C14:1) + Phosphate | cytosol | - | - | -
Diacylglycerol kinase (n-C14:1) | 1,2-Diacyl-sn-glycerol (ditetradec-7-enoyl, n-C14:1) + ATP -> ADP + H+ + 1,2-ditetradec-7-enoyl-sn-glycerol 3-phosphate | cytosol | - | WP_064978395.1 | -
Acylphosphatase (C14:1) | H2O + Tetradecanoyl-phosphate (n-C14:1) -> 2 H+ + Phosphate + Tetradecenoate (n-C14:1) | cytosol | - | yccX [WP_010861969_1] | -
Acyl-(acyl carrier protein):phosphate acyltransferase (C16:0) | H+ + Palmitoyl-ACP (n-C16:0ACP) + Phosphate -> Acyl carrier protein + Hexadecanoyl-phosphate (n-C16:0) | cytosol | - | acpP [WP_010863892_1] and plsX [WP_010863896_1] | -
Acyl-phosphate:glycerol-3-phosphate acyltransferase (C16:0) | Glycerol 3-phosphate + Hexadecanoyl-phosphate (n-C16:0) -> 1-hexadecanoyl-sn-glycerol 3-phosphate + H+ + Phosphate | cytosol | - | plsY [WP_010862551_1] | -
1-hexadecanoyl-sn-glycerol 3-phosphate O-acyltransferase (n-C16:0) | 1-hexadecanoyl-sn-glycerol 3-phosphate + Palmitoyl-ACP (n-C16:0ACP) -> Acyl carrier protein + 1,2-dihexadecanoyl-sn-glycerol 3-phosphate | cytosol | 2.3.1.51 | WP_064977510.1 or WP_064978413.1 | -
CDP-diacylglycerol synthetase (n-C16:0) | CTP + H+ + 1,2-dihexadecanoyl-sn-glycerol 3-phosphate -> CDP-1,2-dihexadecanoylglycerol + Diphosphate | cytosol | 2.7.7.41 | cdsA [WP_010864527_1] | -
CDPPT160 | CDP-1,2-dihexadecanoylglycerol + Myo-Inositol -> CMP + H+ + Phosphatidyl 1D myo inositol | cytosol | - | - | -
Phosphatidylglycerol synthase (n-C16:0) | CDP-1,2-dihexadecanoylglycerol + Glycerol 3-phosphate -> CMP + H+ + Phosphatidylglycerophosphate (dihexadecanoyl, n-C16:0) | cytosol | 2.7.8.5 | pgsA [WP_010861868_1] | -
Phosphatidylglycerol phosphate phosphatase (n-C16:0) | H2O + Phosphatidylglycerophosphate (dihexadecanoyl, n-C16:0) -> Phosphatidylglycerol (dihexadecanoyl, n-C16:0) + Phosphate | cytosol | 3.1.3.27 | WP_064978081.1 | -
Phosphatidylserine syntase (n-C16:0) | CDP-1,2-dihexadecanoylglycerol + L-Serine -> CMP + H+ + Phosphatidylserine (dihexadecanoyl, n-C16:0) | cytosol | 2.7.8.8 | WP_064977249.1 | -
Phosphatidylserine decarboxylase (n-C16:0) | H+ + Phosphatidylserine (dihexadecanoyl, n-C16:0) -> CO2 + Phosphatidylethanolamine (dihexadecanoyl, n-C16:0) | cytosol | 4.1.1.65 | WP_064978249.1 | -
Acylphosphatase (C16:0) | H2O + Hexadecanoyl-phosphate (n-C16:0) -> 2 H+ + Hexadecanoate (n-C16:0) + Phosphate | cytosol | - | yccX [WP_010861969_1] | -
Acyl-(acyl carrier protein):phosphate acyltransferase (C16:1) | H+ + Cis-hexadec-9-enoyl-[acyl-carrier protein] (n-C16:1) + Phosphate -> Acyl carrier protein + Hexadecanoyl-phosphate (n-C16:1) | cytosol | - | acpP [WP_010863892_1] and plsX [WP_010863896_1] | -
Acyl-phosphate:glycerol-3-phosphate acyltransferase (C16:1) | Glycerol 3-phosphate + Hexadecanoyl-phosphate (n-C16:1) -> 1-hexadec-9-enoyl-sn-glycerol 3-phosphate + H+ + Phosphate | cytosol | - | plsY [WP_010862551_1] | -
1-hexadec-7-enoyl-sn-glycerol 3-phosphate O-acyltransferase (n-C16:1) | 1-hexadec-9-enoyl-sn-glycerol 3-phosphate + Cis-hexadec-9-enoyl-[acyl-carrier protein] (n-C16:1) -> Acyl carrier protein + 1,2-dihexadec-9-enoyl-sn-glycerol 3-phosphate | cytosol | 2.3.1.51 | WP_064978413.1 | -
CDP-diacylglycerol synthetase (n-C16:1) | CTP + H+ + 1,2-dihexadec-9-enoyl-sn-glycerol 3-phosphate -> CDP-1,2-dihexadec-9-enoylglycerol + Diphosphate | cytosol | 2.7.7.41 | cdsA [WP_010864527_1] | -
Phosphatidylglycerol synthase (n-C16:1) | CDP-1,2-dihexadec-9-enoylglycerol + Glycerol 3-phosphate -> CMP + H+ + Phosphatidylglycerophosphate (dihexadec-9-enoyl, n-C16:1) | cytosol | 2.7.8.5 | pgsA [WP_010861868_1] | -
Phosphatidylglycerol phosphate phosphatase (n-C16:1) | H2O + Phosphatidylglycerophosphate (dihexadec-9-enoyl, n-C16:1) -> Phosphatidylglycerol (dihexadec-9-enoyl, n-C16:1) + Phosphate | cytosol | 3.1.3.27 | WP_064978081.1 | -
Phosphatidylserine syntase (n-C16:1) | CDP-1,2-dihexadec-9-enoylglycerol + L-Serine -> CMP + H+ + Phosphatidylserine (dihexadec-9-enoyl, n-C16:1) | cytosol | 2.7.8.8 | WP_064977249.1 | -
Phosphatidylserine decarboxylase (n-C16:1) | H+ + Phosphatidylserine (dihexadec-9-enoyl, n-C16:1) -> CO2 + Phosphatidylethanolamine (dihexadec-9enoyl, n-C16:1) | cytosol | 4.1.1.65 | WP_064978249.1 | -
Acylphosphatase (C16:1) | H2O + Hexadecanoyl-phosphate (n-C16:1) -> 2 H+ + Hexadecenoate (n-C16:1) + Phosphate | cytosol | - | yccX [WP_010861969_1] | -
Acyl-(acyl carrier protein):phosphate acyltransferase (C18:0) | H+ + Octadecanoyl-ACP (n-C18:0ACP) + Phosphate -> Acyl carrier protein + Octadecanoyl-phosphate (n-C18:0) | cytosol | - | acpP [WP_010863892_1] and plsX [WP_010863896_1] | -
Acyl-phosphate:glycerol-3-phosphate acyltransferase (C18:0) | Glycerol 3-phosphate + Octadecanoyl-phosphate (n-C18:0) -> 1-octadecanoyl-sn-glycerol 3-phosphate + H+ + Phosphate | cytosol | - | plsY [WP_010862551_1] | -
1-octadecanoyl-sn-glycerol 3-phosphate O-acyltransferase (n-C18:0) | 1-octadecanoyl-sn-glycerol 3-phosphate + Octadecanoyl-ACP (n-C18:0ACP) -> Acyl carrier protein + 1,2-dioctadecanoyl-sn-glycerol 3-phosphate | cytosol | 2.3.1.51 | WP_064978413.1 | -
CDP-diacylglycerol synthetase (n-C18:0) | CTP + H+ + 1,2-dioctadecanoyl-sn-glycerol 3-phosphate -> CDP-1,2-dioctadecanoylglycerol + Diphosphate | cytosol | 2.7.7.41 | cdsA [WP_010864527_1] | -
Phosphatidylglycerol synthase (n-C18:0) | CDP-1,2-dioctadecanoylglycerol + Glycerol 3-phosphate -> CMP + H+ + Phosphatidylglycerophosphate (dioctadecanoyl, n-C18:0) | cytosol | 2.7.8.5 | pgsA [WP_010861868_1] | -
Phosphatidylglycerol phosphate phosphatase (n-C18:0) | H2O + Phosphatidylglycerophosphate (dioctadecanoyl, n-C18:0) -> Phosphatidylglycerol (dioctadecanoyl, n-C18:0) + Phosphate | cytosol | 3.1.3.27 | WP_064978081.1 | -
Phosphatidylserine syntase (n-C18:0) | CDP-1,2-dioctadecanoylglycerol + L-Serine -> CMP + H+ + Phosphatidylserine (dioctadecanoyl, n-C18:0) | cytosol | 2.7.8.8 | WP_064977249.1 | -
Phosphatidylserine decarboxylase (n-C18:0) | H+ + Phosphatidylserine (dioctadecanoyl, n-C18:0) -> CO2 + Phosphatidylethanolamine (dioctadecanoyl, n-C18:0) | cytosol | 4.1.1.65 | WP_064978249.1 | -
Phosphatidate phosphatase (n-C18:0) | H2O + 1,2-dioctadecanoyl-sn-glycerol 3-phosphate -> 1,2-Diacyl-sn-glycerol (dioctadecanoyl, n-C18:0) + Phosphate | cytosol | - | - | -
Diacylglycerol kinase (n-C18:0) | 1,2-Diacyl-sn-glycerol (dioctadecanoyl, n-C18:0) + ATP -> ADP + H+ + 1,2-dioctadecanoyl-sn-glycerol 3-phosphate | cytosol | - | WP_064978395.1 | -
Acylphosphatase (C18:0) | H2O + Octadecanoyl-phosphate (n-C18:0) -> 2 H+ + Octadecanoate (n-C18:0) + Phosphate | cytosol | - | yccX [WP_010861969_1] | -
Acyl-(acyl carrier protein):phosphate acyltransferase (C18:1) | H+ + Cis-octadec-11-enoyl-[acyl-carrier protein] (n-C18:1) + Phosphate -> Acyl carrier protein + Octadecanoyl-phosphate (n-C18:1) | cytosol | - | acpP [WP_010863892_1] and plsX [WP_010863896_1] | -
Acyl-phosphate:glycerol-3-phosphate acyltransferase (C18:1) | Glycerol 3-phosphate + Octadecanoyl-phosphate (n-C18:1) -> 1-octadec-11-enoyl-sn-glycerol 3-phosphate + H+ + Phosphate | cytosol | - | plsY [WP_010862551_1] | -
1-octadec-7-enoyl-sn-glycerol 3-phosphate O-acyltransferase (n-C18:1) | 1-octadec-11-enoyl-sn-glycerol 3-phosphate + Cis-octadec-11-enoyl-[acyl-carrier protein] (n-C18:1) -> Acyl carrier protein + 1,2-dioctadec-11-enoyl-sn-glycerol 3-phosphate | cytosol | 2.3.1.51 | WP_064978413.1 | -
CDP-diacylglycerol synthetase (n-C18:1) | CTP + H+ + 1,2-dioctadec-11-enoyl-sn-glycerol 3-phosphate -> CDP-1,2-dioctadec-11-enoylglycerol + Diphosphate | cytosol | 2.7.7.41 | cdsA [WP_010864527_1] | -
Phosphatidylglycerol synthase (n-C18:1) | CDP-1,2-dioctadec-11-enoylglycerol + Glycerol 3-phosphate -> CMP + H+ + Phosphatidylglycerophosphate (dioctadec-11-enoyl, n-C18:1) | cytosol | 2.7.8.5 | pgsA [WP_010861868_1] | -
Phosphatidylglycerol phosphate phosphatase (n-C18:1) | H2O + Phosphatidylglycerophosphate (dioctadec-11-enoyl, n-C18:1) -> Phosphatidylglycerol (dioctadec-11-enoyl, n-C18:1) + Phosphate | cytosol | 3.1.3.27 | WP_064978081.1 | -
Phosphatidylserine syntase (n-C18:1) | CDP-1,2-dioctadec-11-enoylglycerol + L-Serine -> CMP + H+ + Phosphatidylserine (dioctadec-11-enoyl, n-C18:1) | cytosol | 2.7.8.8 | WP_064977249.1 | -
Phosphatidylserine decarboxylase (n-C18:1) | H+ + Phosphatidylserine (dioctadec-11-enoyl, n-C18:1) -> CO2 + Phosphatidylethanolamine (dioctadec-11-enoyl, n-C18:1) | cytosol | 4.1.1.65 | WP_064978249.1 | -
Acylphosphatase (C18:1) | H2O + Octadecanoyl-phosphate (n-C18:1) -> 2 H+ + Octadecenoate (n-C18:1) + Phosphate | cytosol | - | yccX [WP_010861969_1] | -
Diacylglycerol kinase (n-C16:0) | 1,2-Diacyl-sn-glycerol (dihexadecanoyl, n-C16:0) + ATP -> ADP + H+ + 1,2-dihexadecanoyl-sn-glycerol 3-phosphate | cytosol | 2.7.1.107 | WP_064978395.1 | -
Diacylglycerol kinase (n-C18:1) | 1,2-Diacyl-sn-glycerol (dioctadec-11-enoyl, n-C18:1) + ATP -> ADP + H+ + 1,2-dioctadec-11-enoyl-sn-glycerol 3-phosphate | cytosol | - | WP_064978395.1 | -
Glycerol-3-phosphate dehydrogenase (NADP) | Dihydroxyacetone phosphate + H+ + Nicotinamide adenine dinucleotide phosphate - reduced -> Glycerol 3-phosphate + Nicotinamide adenine dinucleotide phosphate | cytosol | 1.1.1.94 | WP_039046066.1 | -
Glycerol-3-phosphate acyltransferase (C12:0) | Dodecanoyl-ACP (n-C12:0ACP) + Glycerol 3-phosphate -> 1-dodecanoyl-sn-glycerol 3-phosphate + Acyl carrier protein | cytosol | 2.3.1.15 | WP_064977096.1 or (acpP [WP_010863892_1] and WP_064977096.1) | -
Glycerol-3-phosphate acyltransferase (C14:0) | Glycerol 3-phosphate + Myristoyl-ACP (n-C14:0ACP) -> 1-tetradecanoyl-sn-glycerol 3-phosphate + Acyl carrier protein | cytosol | 2.3.1.15 | WP_064977096.1 or (acpP [WP_010863892_1] and WP_064977096.1) | -
Glycerol-3-phosphate acyltransferase (C14:1) | Glycerol 3-phosphate + Cis-tetradec-7-enoyl-[acyl-carrier protein] (n-C14:1) -> 1-tetradec-7-enoyl-sn-glycerol 3-phosphate + Acyl carrier protein | cytosol | 2.3.1.15 | WP_064977096.1 or (acpP [WP_010863892_1] and WP_064977096.1) | -
Glycerol-3-phosphate acyltransferase (C16:0) | Glycerol 3-phosphate + Palmitoyl-ACP (n-C16:0ACP) -> 1-hexadecanoyl-sn-glycerol 3-phosphate + Acyl carrier protein | cytosol | 2.3.1.15 | WP_064977096.1 or (acpP [WP_010863892_1] and WP_064977096.1) | -
Glycerol-3-phosphate acyltransferase (C16:1) | Glycerol 3-phosphate + Cis-hexadec-9-enoyl-[acyl-carrier protein] (n-C16:1) -> 1-hexadec-9-enoyl-sn-glycerol 3-phosphate + Acyl carrier protein | cytosol | 2.3.1.15 | WP_064977096.1 or (acpP [WP_010863892_1] and WP_064977096.1) | -
Glycerol-3-phosphate acyltransferase (C18:0) | Glycerol 3-phosphate + Octadecanoyl-ACP (n-C18:0ACP) -> 1-octadecanoyl-sn-glycerol 3-phosphate + Acyl carrier protein | cytosol | 2.3.1.15 | WP_064977096.1 or (acpP [WP_010863892_1] and WP_064977096.1) | -
Glycerol-3-phosphate acyltransferase (C18:1) | Glycerol 3-phosphate + Cis-octadec-11-enoyl-[acyl-carrier protein] (n-C18:1) -> 1-octadec-11-enoyl-sn-glycerol 3-phosphate + Acyl carrier protein | cytosol | 2.3.1.15 | WP_064977096.1 or (acpP [WP_010863892_1] and WP_064977096.1) | -
Glycerophosphodiester phosphodiesterase (Glycerophosphocholine) | Sn-Glycero-3-phosphocholine + H2O -> Choline + Glycerol 3-phosphate + H+ | cytosol | 3.1.4.46 | WP_036768686.1 or WP_064977711.1 | -
Glycerophosphodiester phosphodiesterase (Glycerophosphocholine) | Sn-Glycero-3-phosphocholine + H2O -> Choline + Glycerol 3-phosphate + H+ | periplasm | 3.1.4.46 | WP_036768686.1 | -
Glycerophosphodiester phosphodiesterase (Glycerophosphoserine) | Glycerophosphoserine + H2O -> Glycerol 3-phosphate + H+ + L-Serine | cytosol | 3.1.4.46 | WP_036768686.1 or WP_064977711.1 | -
Glycerophosphodiester phosphodiesterase (Glycerophosphoserine) | Glycerophosphoserine + H2O -> Glycerol 3-phosphate + H+ + L-Serine | periplasm | 3.1.4.46 | WP_036768686.1 | -
Glycerophosphodiester phosphodiesterase (Glycerophosphoinositol) | Sn-Glycero-3-phospho-1-inositol + H2O -> Glycerol 3-phosphate + H+ + Myo-Inositol | cytosol | 3.1.4.44 | WP_036768686.1 or WP_064977711.1 | -
Glycerophosphodiester phosphodiesterase (Glycerophosphoinositol) | Sn-Glycero-3-phospho-1-inositol + H2O -> Glycerol 3-phosphate + H+ + Myo-Inositol | periplasm | 3.1.4.44 | WP_036768686.1 | -
Lysophospholipase L2 (2-acylglycerophosphotidate, n-C12:0) | 2-dodecanoyl-sn-glycerol 3-phosphate + H2O -> Dodecanoate (n-C12:0) + Glycerol 3-phosphate + 2 H+ | cytosol | 3.1.1.5 | WP_064977091.1 | -
Lysophospholipase L2 (2-acylglycerophosphotidate, n-C14:0) | 2-tetradecanoyl-sn-glycerol 3-phosphate + H2O -> Glycerol 3-phosphate + 2 H+ + Tetradecanoate (n-C14:0) | cytosol | 3.1.1.5 | WP_064977091.1 | -
Lysophospholipase L2 (2-acylglycerophosphotidate, n-C14:1) | 2-tetradec-7-enoyl-sn-glycerol 3-phosphate + H2O -> Glycerol 3-phosphate + 2 H+ + Tetradecenoate (n-C14:1) | cytosol | 3.1.1.5 | WP_064977091.1 | -
Lysophospholipase L2 (2-acylglycerophosphotidate, n-C16:0) | 2-hexadecanoyl-sn-glycerol 3-phosphate + H2O -> Glycerol 3-phosphate + 2 H+ + Hexadecanoate (n-C16:0) | cytosol | 3.1.1.5 | WP_064977091.1 | -
Lysophospholipase L2 (2-acylglycerophosphotidate, n-C16:1) | 2-hexadec-9-enoyl-sn-glycerol 3-phosphate + H2O -> Glycerol 3-phosphate + 2 H+ + Hexadecenoate (n-C16:1) | cytosol | - | WP_064977091.1 | -
Lysophospholipase L2 (2-acylglycerophosphotidate, n-C18:0) | 2-octadecanoyl-sn-glycerol 3-phosphate + H2O -> Glycerol 3-phosphate + 2 H+ + Octadecanoate (n-C18:0) | cytosol | 3.1.1.5 | WP_064977091.1 | -
Lysophospholipase L2 (2-acylglycerophosphotidate, n-C18:1) | 2-octadec-11-enoyl-sn-glycerol 3-phosphate + H2O -> Glycerol 3-phosphate + 2 H+ + Octadecenoate (n-C18:1) | cytosol | - | WP_064977091.1 | -
Lysophospholipase L2 (2-acylglycerophosphoethanolamine, n-C12:0) | 2-Acyl-sn-glycero-3-phosphoethanolamine (n-C12:0) + H2O -> Dodecanoate (n-C12:0) + Sn-Glycero-3-phosphoethanolamine + H+ | cytosol | - | WP_064977091.1 | -
Glycerophosphodiester phosphodiesterase (Glycerophosphoethanolamine) | Sn-Glycero-3-phosphoethanolamine + H2O -> Ethanolamine + Glycerol 3-phosphate + H+ | cytosol | 3.1.4.46 | WP_036768686.1 or WP_064977711.1 | -
Lysophospholipase L2 (2-acylglycerophosphoethanolamine, n-C14:0) | 2-Acyl-sn-glycero-3-phosphoethanolamine (n-C14:0) + H2O -> Sn-Glycero-3-phosphoethanolamine + H+ + Tetradecanoate (n-C14:0) | cytosol | - | WP_064977091.1 | -
Lysophospholipase L2 (2-acylglycerophosphoethanolamine, n-C14:1) | 2-Acyl-sn-glycero-3-phosphoethanolamine (n-C14:1) + H2O -> Sn-Glycero-3-phosphoethanolamine + H+ + Tetradecenoate (n-C14:1) | cytosol | - | WP_064977091.1 | -
Lysophospholipase L2 (2-acylglycerophosphoethanolamine, n-C16:0) | 2-Acyl-sn-glycero-3-phosphoethanolamine (n-C16:0) + H2O -> Sn-Glycero-3-phosphoethanolamine + H+ + Hexadecanoate (n-C16:0) | cytosol | 3.1.1.5 | WP_064977091.1 | -
Lysophospholipase L2 (2-acylglycerophosphoethanolamine, n-C16:1) | 2-Acyl-sn-glycero-3-phosphoethanolamine (n-C16:1) + H2O -> Sn-Glycero-3-phosphoethanolamine + H+ + Hexadecenoate (n-C16:1) | cytosol | - | WP_064977091.1 | -
Lysophospholipase L2 (2-acylglycerophosphoethanolamine, n-C18:0) | 2-Acyl-sn-glycero-3-phosphoethanolamine (n-C18:0) + H2O -> Sn-Glycero-3-phosphoethanolamine + H+ + Octadecanoate (n-C18:0) | cytosol | 3.1.1.5 | WP_064977091.1 | -

Subsystem: Glycerophospholipid metabolism